One subsystem of SRR9274583.asm1 (Gibbons-Lab/2021_microbiome_course_data), a genome-scale metabolic model of an organism or community that the file does not name: 5 reactions and 3 genes.
The model file names no subsystems; reactions are grouped by the subsystem or pathway that their identifiers have in BiGG, VMH, KEGG or MetaCyc, so a group may be only a fragment of its pathway.

1. Dihydrofolate:NAD+ oxidoreductase, EC 1.5.1.3
   Folate + H+ + Nicotinamide adenine dinucleotide - reduced → 7,8-Dihydrofolate + Nicotinamide adenine dinucleotide  (cytosol)
   Genes: k141_51_27
   KEGG R02235; MetaNetX MNXR97399

2. Dihydroneopterin aldolase
   Dihydroneopterin → 2 Amino 4 hydroxy 6 hydroxymethyl 7 8 dihydropteridine + Glycolaldehyde  (cytosol)
   Genes: k141_39_85
   MetaNetX MNXR138235

3. Dihydropteroate synthase
   2 Amino 4 hydroxy 6 hydroxymethyl 7 8 dihydropteridine + 4-Aminobenzoate → Dihydropteroate + H2O  (cytosol)
   Genes: k141_39_86
   MetaNetX MNXR142732

4. 5,6,7,8-Tetrahydrofolate:NAD+ oxidoreductase, EC 1.5.1.3
   Folate + 2 H+ + 2 Nicotinamide adenine dinucleotide - reduced → 2 Nicotinamide adenine dinucleotide + 5,6,7,8-Tetrahydrofolate  (cytosol)
   Genes: k141_51_27
   KEGG R00937; MetaNetX MNXR104809

5. 5,6,7,8-Tetrahydrofolate:NADP+ oxidoreductase, EC 1.5.1.3
   Folate + 2 H+ + 2 Nicotinamide adenine dinucleotide phosphate - reduced → 2 Nicotinamide adenine dinucleotide phosphate + 5,6,7,8-Tetrahydrofolate  (cytosol)
   Genes: k141_51_27
   KEGG R00940; MetaNetX MNXR104810

Genes: k141_51_27, k141_39_85, k141_39_86

Subsystem: Folate biosynthesis